Path2Models BMID000000140409: Reactions with no subsystem (part 3 of 6)
Organism: Shewanella oneidensis (strain MR-1)
776 reactions and 605 genes.

259. MNXR63775_i, EC 3.1.2.14
   H2O + a stearoyl-[acp] ⇌ H(+) + stearate + holo-[acyl-carrier protein]  (intracellular)

260. MNXR38007_i, EC 2.3.1.51
   1-palmitoyl-sn-glycerol 3-phosphate + a palmitoyl-[acp] ⇌ dipalmitoyl phosphatidate + holo-[acyl-carrier protein]  (intracellular)
   Genes: MetaCyc_GK2N_5146_MONOMER

261. MNXR37479_i
   intracellular S0 + holo-[acyl-carrier protein] ⇌ a perthiol + intracellular S0  (intracellular)

262. RXN3O-1803
   a palmitoyl-[acp] + a malonyl-[acp] ⇌ a 3-oxo-stearoyl-[acp] + CO(2) + holo-[acyl-carrier protein]  (intracellular)
   Genes: MetaCyc_GK2N_6098_MONOMER or MetaCyc_GK2N_6099_MONOMER

263. MNXR63788_i, EC 2.3.1.41
   H(+) + a palmitoyl-[acp] + malonyl-CoA ⇌ a 3-oxo-stearoyl-[acp] + CoA + CO(2)  (intracellular)
   Genes: MetaCyc_GK2N_6098_MONOMER or MetaCyc_GK2N_6099_MONOMER or MetaCyc_GK2N_6219_MONOMER or MetaCyc_GK2N_7192_MONOMER or MetaCyc_GK2N_7259_MONOMER or MetaCyc_GK2N_8690_MONOMER or MetaCyc_GK2N_8693_MONOMER

264. MNXR63796_i, EC 2.3.1.41
   H(+) + a dodecanoyl-[acp] + malonyl-CoA ⇌ CoA + CO(2) + a 3-oxo-myristoyl-[acp]  (intracellular)
   Genes: MetaCyc_GK2N_6098_MONOMER or MetaCyc_GK2N_6099_MONOMER or MetaCyc_GK2N_6219_MONOMER or MetaCyc_GK2N_7192_MONOMER or MetaCyc_GK2N_7259_MONOMER or MetaCyc_GK2N_8690_MONOMER or MetaCyc_GK2N_8693_MONOMER

265. MNXR37884_i, EC 2.3.1.41
   CO(2) + a 3-oxo-myristoyl-[acp] + holo-[acyl-carrier protein] ⇌ a dodecanoyl-[acp] + a malonyl-[acp]  (intracellular)
   Genes: MetaCyc_GK2N_6098_MONOMER or MetaCyc_GK2N_6099_MONOMER

266. MNXR47463_i, EC 2.3.1.41
   CO(2) + an acetoacetyl-[acp] + holo-[acyl-carrier protein] ⇌ acetyl-[acyl-carrier protein] + a malonyl-[acp]  (intracellular)
   Genes: MetaCyc_GK2N_6098_MONOMER or MetaCyc_GK2N_6099_MONOMER or MetaCyc_GK2N_7188_MONOMER or MetaCyc_GK2N_7302_MONOMER or MetaCyc_GK2N_7461_MONOMER

267. MNXR37413_i, EC 2.3.1.41
   a 3-oxo-pimelyl-[acp] methyl ester + CO(2) + holo-[acyl-carrier protein] ⇌ a glutaryl-[acp] methyl ester + a malonyl-[acp]  (intracellular)
   Genes: MetaCyc_GK2N_6098_MONOMER or MetaCyc_GK2N_6099_MONOMER

268. MNXR21508_i, EC 1.3.1.10
   H(+) + an enoylglutaryl-[acp] methyl ester + NADPH ⇌ a glutaryl-[acp] methyl ester + NADP(+)  (intracellular)

269. MNXR64065_i, EC 1.1.1.100
   H(+) + a cis,cis-delta15,27-3-oxo-C46:2-[acp] + NADPH ⇌ a cis,cis-delta15,27-3-hydroxyC46:2-[acp] + NADP(+)  (intracellular)
   Genes: MetaCyc_GK2N_7190_MONOMER or MetaCyc_GK2N_7664_MONOMER or MetaCyc_GK2N_6175_MONOMER or MetaCyc_GK2N_7222_MONOMER or MetaCyc_GK2N_8692_MONOMER

270. MNXR23861_i, EC 1.1.1.100
   H(+) + NADPH + an acetoacetyl-[acp] ⇌ NADP(+) + a (R)-3-hydroxybutanoyl-[acp]  (intracellular)
   Genes: MetaCyc_GK2N_7190_MONOMER or MetaCyc_GK2N_7664_MONOMER or MetaCyc_GK2N_6175_MONOMER or MetaCyc_GK2N_7222_MONOMER or MetaCyc_GK2N_8692_MONOMER

271. MNXR20006_i, EC 4.2.1.59
   H2O + a crotonyl-[acp] ⇌ a (R)-3-hydroxybutanoyl-[acp]  (intracellular)

272. MNXR64025_i, EC 1.1.1.100
   H(+) + a cis,cis-delta17,35-3-oxo-C54:2-[acp] + NADPH ⇌ a cis,cis-delta17,35-3-hydroxyC54:2-[acp] + NADP(+)  (intracellular)
   Genes: MetaCyc_GK2N_7190_MONOMER or MetaCyc_GK2N_7664_MONOMER or MetaCyc_GK2N_6175_MONOMER or MetaCyc_GK2N_7222_MONOMER or MetaCyc_GK2N_8692_MONOMER

273. MNXR63636_i, EC 1.2.1.76
   H(+) + NADPH + succinyl-CoA ⇌ CoA + 4-oxobutanoate + NADP(+)  (intracellular)
   Genes: MetaCyc_GK2N_5806_MONOMER

274. MNXR20969_i, EC 1.1.1.100
   H(+) + a 3-oxo-cis-Δ9-hexadecenoyl-[acp] + NADPH ⇌ a 3R-hydroxy cis Δ9-hexadecenoyl-[acp] + NADP(+)  (intracellular)
   Genes: MetaCyc_GK2N_7190_MONOMER or MetaCyc_GK2N_7664_MONOMER

275. MNXR20970_i, EC 4.2.1.59
   a 3R-hydroxy cis Δ9-hexadecenoyl-[acp] ⇌ a trans-Δ3-cis-Δ9-hexadecenoyl-[acp] + H2O  (intracellular)
   Genes: MetaCyc_GK2N_6329_MONOMER

276. MNXR36761_i, EC 1.14.13.-
   H2O + NADP(+) + 6-methoxy-2-octaprenylhydroquinone ⇌ H(+) + 2-methoxy-6-(all-trans-octaprenyl)phenol + dioxygen + NADPH  (intracellular)
   Genes: MetaCyc_GK2N_5341_MONOMER

277. L-phenylalanine,tetrahydrobiopterin:oxygen oxidoreductase(4-hydroxylating) (MNXR4244_i), EC 1.14.16.1
   5,6,7,8-tetrahydrobiopterin + dioxygen + L-phenylalanine ⇌ 4a-hydroxytetrahydrobiopterin + L-tyrosine zwitterion  (intracellular)
   Genes: MetaCyc_GK2N_6159_MONOMER

278. MNXR37718_i, EC 4.2.1.96
   4a-hydroxytetrahydrobiopterin ⇌ H2O + 7,8-dihydrobiopterin  (intracellular)
   Genes: MetaCyc_GK2N_6160_MONOMER

279. MNXR37719_i, EC 1.5.1.-
   5,6,7,8-tetrahydrobiopterin + NAD(+) ⇌ H(+) + NADH(2-) + 7,8-dihydrobiopterin  (intracellular)

280. NADH:trimethylamine-N-oxide oxidoreductase (MNXR7315_i), EC 1.6.6.9, 1.7.2.3
   H2O + trimethylamine + NAD(+) ⇌ 2 H(+) + NADH(2-) + trimethylamine N-oxide  (intracellular)
   Genes: MetaCyc_GK2N_5769_MONOMER

281. 3-Methylbutanol:NAD(P) oxidoreductase (MNXR16261_i), EC 1.1.1.1, 1.1.1.265
   H(+) + NADH(2-) + 3-methylbutanal ⇌ isoamylol + NAD(+)  (intracellular)
   Genes: MetaCyc_GK2N_4989_MONOMER or MetaCyc_GK2N_5213_MONOMER or MetaCyc_GK2N_6008_MONOMER or MetaCyc_GK2N_6510_MONOMER or MetaCyc_GK2N_6588_MONOMER or MetaCyc_GK2N_6871_MONOMER or MetaCyc_GK2N_6892_MONOMER or MetaCyc_GK2N_8768_MONOMER

282. MNXR21032_i, EC 1.1.1.1
   H(+) + NADH(2-) + (5-hydroxyindol-3-yl)acetaldehyde ⇌ NAD(+) + 5-hydroxytryptophol  (intracellular)
   Genes: MetaCyc_GK2N_4989_MONOMER or MetaCyc_GK2N_5213_MONOMER or MetaCyc_GK2N_6008_MONOMER or MetaCyc_GK2N_6510_MONOMER or MetaCyc_GK2N_6588_MONOMER or MetaCyc_GK2N_6871_MONOMER or MetaCyc_GK2N_6892_MONOMER or MetaCyc_GK2N_8768_MONOMER

283. MNXR335_i, EC 1.1.1.13
   H(+) + NADH(2-) + L-ribulose ⇌ NAD(+) + L-arabinitol  (intracellular)
   Genes: MetaCyc_GK2N_7801_MONOMER or MetaCyc_GK2N_8383_MONOMER

284. MNXR64144_i, EC 1.2.1.-
   H2O + fatty aldehyde + NAD(+) ⇌ 2 H(+) + NADH(2-) + a 2,3,4-saturated fatty acid  (intracellular)

285. MNXR61858_i, EC 6.2.1.3
   diphosphate(3-) + AMP + a 2,3,4-saturated fatty acyl CoA ⇌ CoA + ATP + a 2,3,4-saturated fatty acid  (intracellular)
   Genes: MetaCyc_GK2N_8034_MONOMER or MetaCyc_GK2N_6995_MONOMER

286. MNXR64197_i, EC 3.1.2.2
   H2O + a 2,3,4-saturated fatty acyl CoA ⇌ H(+) + CoA + a 2,3,4-saturated fatty acid  (intracellular)
   Genes: MetaCyc_GK2N_6385_MONOMER or MetaCyc_GK2N_7325_MONOMER

287. MNXR62629_i, EC 1.1.1.35
   H(+) + NADH(2-) + 3-oxohexanoyl-CoA ⇌ (S)-3-hydroxyhexanoyl-CoA + NAD(+)  (intracellular)

288. MNXR22309_i, EC 1.1.1.145
   H(+) + NADH(2-) + cholest-5-en-3-one ⇌ cholesterol + NAD(+)  (intracellular)
   Genes: MetaCyc_GK2N_6222_MONOMER

289. MNXR22345_i, EC 1.1.1.35
   H(+) + NADH(2-) + 3-[(3aS,4S,5R,7aS)-5-hydroxy-7a-methyl-1-oxo-octahydro-1H-inden-4-yl]-3-oxopropanoyl-CoA ⇌ NAD(+) + 3-[(3aS,4S,5R,7aS)-5-hydroxy-7a-methyl-1-oxo-octahydro-1H-inden-4-yl]-3-hydroxypropanoyl-CoA  (intracellular)
   Genes: MetaCyc_GK2N_4618_MONOMER or MetaCyc_GK2N_7475_MONOMER

290. MNXR22344_i, EC 4.2.1.-
   H2O + (2E)-3-[(3aS,4S,5R,7aS)-5-hydroxy-7a-methyl-1-oxo-octahydro-1H-inden-4-yl]prop-2-enoyl-CoA ⇌ 3-[(3aS,4S,5R,7aS)-5-hydroxy-7a-methyl-1-oxo-octahydro-1H-inden-4-yl]-3-hydroxypropanoyl-CoA  (intracellular)

291. MNXR26379_i, EC 1.17.1.4
   2 H(+) + NADH(2-) + urate ⇌ 9H-xanthine + H2O + NAD(+)  (intracellular)
   Genes: MetaCyc_GK2N_7441_MONOMER

292. Secondary_alcohol:NAD+ oxidoreductase (MNXR8926_i), EC 1.1.1.1, 1.1.1.-
   H(+) + NADH(2-) + ketone ⇌ a secondary alcohol + NAD(+)  (intracellular)
   Genes: MetaCyc_GK2N_4989_MONOMER or MetaCyc_GK2N_5213_MONOMER or MetaCyc_GK2N_6008_MONOMER or MetaCyc_GK2N_6510_MONOMER or MetaCyc_GK2N_6588_MONOMER or MetaCyc_GK2N_6871_MONOMER or MetaCyc_GK2N_6892_MONOMER or MetaCyc_GK2N_8768_MONOMER

293. Dihydrolipoamide:NAD+ oxidoreductase (MNXR55548_i), EC 1.8.1.4
   H(+) + NADH(2-) + lipoamide ⇌ (R)-dihydrolipoamide + NAD(+)  (intracellular)
   Genes: MetaCyc_GK2N_5014_MONOMER

294. 4-(phosphonooxy)threonine:NAD oxidoreductase (MNXR16307_i), EC 1.1.1.262
   NADH(2-) + 3-ammonio-2-oxopropyl phosphate(1-) + CO(2) ⇌ 4-(phosphonooxy)-L-threonine + NAD(+)  (intracellular)
   Genes: MetaCyc_GK2N_8013_MONOMER

295. MNXR63912_i, EC 1.6.5.3, 1.6.5.9
   H(+) + NADH(2-) + L-glutamine residue ⇌ an ubiquinol + NAD(+)  (intracellular)
   Genes: MetaCyc_GK2N_7902_MONOMER

296. MNXR63906_i, EC 1.10.3.-
   4 H(+) + 2 H2O + 2 L-glutamine residue ⇌ 4 H(+) + 2 an ubiquinol + dioxygen  (intracellular)
   Genes: MetaCyc_GK2N_7683_MONOMER or MetaCyc_GK2N_7684_MONOMER

297. MNXR64189_i, EC 1.3.5.1
   succinate(2-) + L-glutamine residue ⇌ an ubiquinol + fumarate(2-)  (intracellular)
   Genes: MetaCyc_GK2N_6397_MONOMER

298. MNXR61449_i, EC 1.10.2.2
   2 a reduced c-type cytochrome + L-glutamine residue ⇌ an ubiquinol + 2 ferricytochrome c  (intracellular)
   Genes: MetaCyc_GK2N_5185_MONOMER or MetaCyc_GK2N_5186_MONOMER or MetaCyc_GK2N_5187_MONOMER

299. MNXR62587_i, EC 1.10.3.10, 1.10.3.11
   5 H(+) + 2 H2O + 2 L-glutamine residue ⇌ 5 H(+) + 2 an ubiquinol + dioxygen  (intracellular)
   Genes: MetaCyc_GK2N_7683_MONOMER or MetaCyc_GK2N_7684_MONOMER

300. MNXR62045_i, EC 1.6.5.3
   5 H(+) + NADH(2-) + L-glutamine residue ⇌ 4 H(+) + an ubiquinol + NAD(+)  (intracellular)
   Genes: MetaCyc_GK2N_7902_MONOMER or MetaCyc_GK2N_5555_MONOMER or MetaCyc_GK2N_5556_MONOMER or MetaCyc_GK2N_5560_MONOMER or MetaCyc_GK2N_5561_MONOMER or MetaCyc_GK2N_5562_MONOMER or MetaCyc_GK2N_5563_MONOMER or MetaCyc_GK2N_5566_MONOMER or MetaCyc_GK2N_5568_MONOMER or MetaCyc_GK2N_5569_MONOMER

301. MNXR61470_i, EC 1.5.5.1
   a reduced electron-transfer flavoprotein + L-glutamine residue ⇌ an ubiquinol + an oxidized electron-transfer flavoprotein  (intracellular)
   Genes: MetaCyc_GK2N_8755_MONOMER

302. MNXR63940_i, EC 1.7.99.4
   nitrite + H2O + L-glutamine residue ⇌ an ubiquinol + nitrate  (intracellular)
   Genes: MetaCyc_GK2N_5402_MONOMER or MetaCyc_GK2N_5404_MONOMER

303. MNXR62049_i, EC 1.9.6.1
   nitrite + ferricytochrome ⇌ nitrate + ferrocytochrome  (intracellular)
   Genes: MetaCyc_GK2N_5404_MONOMER

304. MNXR63112_i, EC 1.3.8.7
   an oxidized electron-transfer flavoprotein + decanoyl-CoA ⇌ a reduced electron-transfer flavoprotein + trans-dec-2-enoyl-CoA  (intracellular)
   Genes: MetaCyc_GK2N_6171_MONOMER or MetaCyc_GK2N_6816_MONOMER or MetaCyc_GK2N_6907_MONOMER or MetaCyc_GK2N_7183_MONOMER

305. MNXR61857_i, EC 1.3.8.-
   an oxidized electron-transfer flavoprotein + a 2,3,4-saturated fatty acyl CoA ⇌ a reduced electron-transfer flavoprotein + a trans-2-enoyl-CoA  (intracellular)
   Genes: MetaCyc_GK2N_6171_MONOMER or MetaCyc_GK2N_6816_MONOMER or MetaCyc_GK2N_6907_MONOMER or MetaCyc_GK2N_7183_MONOMER

306. MNXR63858_i, EC 1.3.8.4
   an oxidized electron-transfer flavoprotein + isovaleryl-CoA ⇌ a reduced electron-transfer flavoprotein + 3-methylcrotonyl-CoA  (intracellular)
   Genes: MetaCyc_GK2N_6372_MONOMER

307. MNXR62459_i, EC 1.3.8.7
   an oxidized electron-transfer flavoprotein + a medium-chain 2,3,4-saturated fatty acyl CoA ⇌ a reduced electron-transfer flavoprotein + a medium-chain trans-2,3-dehydroacyl-CoA  (intracellular)
   Genes: MetaCyc_GK2N_6171_MONOMER or MetaCyc_GK2N_6816_MONOMER or MetaCyc_GK2N_6907_MONOMER or MetaCyc_GK2N_7183_MONOMER or MetaCyc_GK2N_6953_MONOMER

308. MNXR20180_i, EC 1.3.8.1
   crotonoyl-CoA(4-) + a reduced electron-transfer flavoprotein ⇌ an oxidized electron-transfer flavoprotein + butanoyl-CoA  (intracellular)

309. MNXR36760_i, EC 1.3.8.5
   an oxidized electron-transfer flavoprotein + 2-methylbutanoyl-CoA ⇌ a reduced electron-transfer flavoprotein + 2-methylbut-2-enoyl-CoA  (intracellular)

310. MNXR64201_i, EC 4.2.1.17
   H2O + 2-methylbut-2-enoyl-CoA ⇌ 2-methyl-3-hydroxybutyryl-CoA  (intracellular)
   Genes: MetaCyc_GK2N_4618_MONOMER or MetaCyc_GK2N_5150_MONOMER or MetaCyc_GK2N_6172_MONOMER or MetaCyc_GK2N_7475_MONOMER

311. MNXR61443_i, EC 1.1.1.178
   H(+) + NADH(2-) + 2-methylacetoacetyl-CoA(4-) ⇌ 2-methyl-3-hydroxybutyryl-CoA + NAD(+)  (intracellular)
   Genes: MetaCyc_GK2N_6175_MONOMER

312. MNXR5767_i, EC 1.1.1.-, 1.1.1.41
   H(+) + NADH(2-) + oxalatosuccinate(3-) ⇌ D-threo-isocitrate(3-) + NAD(+)  (intracellular)
   Genes: MetaCyc_GK2N_7042_MONOMER

313. MNXR3068_i, EC 1.1.1.286, 1.1.1.41
   D-threo-isocitrate(3-) + NAD(+) ⇌ NADH(2-) + CO(2) + 2-oxoglutarate  (intracellular)
   Genes: MetaCyc_GK2N_7042_MONOMER or MetaCyc_GK2N_6051_MONOMER

314. MNXR22082_i, EC 1.14.11.33
   H(+) + CO(2) + a nucleobase within DNA + succinate(2-) + formaldehyde ⇌ a methylated nucleobase within DNA + 2-oxoglutarate + dioxygen  (intracellular)
   Genes: MetaCyc_GK2N_5635_MONOMER

315. 2-Oxoglutarate carboxy-lyase (MNXR4004_i), EC 4.1.1.71
   H(+) + 2-oxoglutarate ⇌ CO(2) + 4-oxobutanoate  (intracellular)
   Genes: MetaCyc_GK2N_8867_MONOMER

316. MNXR63219_i
   H(+) + a 2(R)-hydroperoxy fatty acid ⇌ CO(2) + H2O + fatty aldehyde  (intracellular)

317. MNXR61836_i, EC 2.3.1.37
   H(+) + glycine + succinyl-CoA ⇌ CoA + CO(2) + 5-aminolevulinate  (intracellular)

318. MNXR55224_i, EC 2.5.1.74
   H(+) + 1,4-dihydroxy-2-naphthoate + all-trans-Octaprenyl diphosphate ⇌ diphosphate(3-) + CO(2) + 2-demethylmenaquinol-8  (intracellular)
   Genes: MetaCyc_GK2N_6383_MONOMER

319. MNXR20389_i, EC 1.4.4.2
   glycine + a [glycine-cleavage complex H protein] N6-lipoyl-L-lysine ⇌ a [glycine-cleavage complex H protein] N6-aminomethyldihydrolipoyl-L-lysine + CO(2)  (intracellular)
   Genes: MetaCyc_GK2N_5345_MONOMER

320. MNXR20390_i, EC 2.1.2.10
   a [glycine-cleavage complex H protein] N6-aminomethyldihydrolipoyl-L-lysine + (6S)-5,6,7,8-tetrahydrofolate ⇌ a [glycine-cleavage complex H protein] N6-dihydrolipoyl-L-lysine + NH4(+) + (6R)-5,10-methylenetetrahydrofolate  (intracellular)
   Genes: MetaCyc_GK2N_5343_MONOMER

321. MNXR23378_i, EC 1.8.1.4
   H(+) + NADH(2-) + a [glycine-cleavage complex H protein] N6-lipoyl-L-lysine ⇌ a [glycine-cleavage complex H protein] N6-dihydrolipoyl-L-lysine + NAD(+)  (intracellular)

322. MNXR62331_i, EC 1.2.1.27
   H(+) + NADH(2-) + bicarbonate + propanoyl-CoA ⇌ CoA + H2O + NAD(+) + (S)-methylmalonate semialdehyde  (intracellular)

323. fluoroacetaldehyde:NAD+ oxidoreductase (MNXR8037_i), EC 1.2.1.69
   H2O + fluoroacetaldehyde + NAD(+) ⇌ 2 H(+) + NADH(2-) + fluoroacetate  (intracellular)

324. MNXR22349_i
   NADH(2-) + H2O ⇌ (6R)-6beta-hydroxy-1,4,5,6-tetrahydronicotinamide adenine dinucleotide  (intracellular)

325. MNXR20704_i, EC 1.2.1.3
   H2O + octanal + NAD(+) ⇌ 2 H(+) + NADH(2-) + octanoate  (intracellular)
   Genes: MetaCyc_GK2N_7884_MONOMER or MetaCyc_GK2N_8779_MONOMER

326. MNXR22908_i, EC 1.1.1.1
   H(+) + NADH(2-) + 2-methylbutanal ⇌ 2-methylbutan-1-ol + NAD(+)  (intracellular)
   Genes: MetaCyc_GK2N_4989_MONOMER or MetaCyc_GK2N_5213_MONOMER or MetaCyc_GK2N_6008_MONOMER or MetaCyc_GK2N_6510_MONOMER or MetaCyc_GK2N_6588_MONOMER or MetaCyc_GK2N_6871_MONOMER or MetaCyc_GK2N_6892_MONOMER or MetaCyc_GK2N_8768_MONOMER

327. MNXR62675_i, EC 1.2.1.-
   H(+) + NADH(2-) + propanoyl-CoA ⇌ CoA + NAD(+) + propanal  (intracellular)

328. MNXR23954_i, EC 1.3.1.9
   H(+) + NADH(2-) + a trans hexadecenoyl-[acp] ⇌ a palmitoyl-[acp] + NAD(+)  (intracellular)

329. MNXR19173_i, EC 1.1.1.145
   H(+) + NADH(2-) + a 3-oxo-δ5-steroid ⇌ a 3β-hydroxy-δ5-steroid + NAD(+)  (intracellular)
   Genes: MetaCyc_GK2N_6222_MONOMER

330. MNXR61473_i, EC 1.8.1.4
   H(+) + NADH(2-) + a [lipoyl-carrier protein] N6-lipoyl-L-lysine ⇌ a [lipoyl-carrier protein] N6-dihydrolipoyl-L-lysine + NAD(+)  (intracellular)
   Genes: MetaCyc_GK2N_5014_MONOMER

331. (S)-3-methyl-2-oxopentanoate:NAD+ 2-oxidoreductase (CoA-methylbutanoylating) (MNXR32040_i), EC 1.2.1.-, 1.2.1.25
   CoA + (S)-3-methyl-2-oxovalerate + NAD(+) ⇌ NADH(2-) + CO(2) + 2-methylbutanoyl-CoA  (intracellular)
   Genes: MetaCyc_GK2N_6762_MONOMER

332. MNXR57132_i, EC 1.2.7.4
   H(+) + CO(2) + reduced ferredoxin ⇌ oxidized ferredoxin + H2O + carbon monoxide  (intracellular)

333. MNXR61853_i, EC 2.3.1.169
   CoA + a [methyl-Co(III) corrinoid Fe-S protein] + carbon monoxide ⇌ acetyl-CoA(4-) + a [Co(I) corrinoid Fe-S protein]  (intracellular)
   Genes: MetaCyc_GK2N_7152_MONOMER

334. MNXR20546_i, EC 2.1.1.258
   5-methyltetrahydrofolate(2-) + a [Co(I) corrinoid Fe-S protein] ⇌ (6S)-5,6,7,8-tetrahydrofolate + a [methyl-Co(III) corrinoid Fe-S protein]  (intracellular)

335. MNXR62026_i, EC 2.1.2.9
   (6S)-5,6,7,8-tetrahydrofolate + N-formylmethionyl-tRNA(fMet) ⇌ 10-formyltetrahydrofolate(2-) + L-methionyl-tRNA(fMet)  (intracellular)
   Genes: MetaCyc_GK2N_4628_MONOMER

336. R09093 (MNXR18591_i)
   (6R)-5,10-methylenetetrahydrofolate + H2O ⇌ formaldehyde + (6S)-5,6,7,8-tetrahydrofolate  (intracellular)

337. methanol:hydrogen-peroxide oxidoreductase (MNXR4427_i), EC 1.11.1.21, 1.11.1.6, 1.11.1.7
   2 H2O + formaldehyde ⇌ methanol + hydrogen peroxide  (intracellular)
   Genes: SO_1070 or SO_0725 or SO_4405

338. MNXR62022_i, EC 3.1.1.61
   methanol + peptidyl-glutamate ⇌ a protein-L-glutamate--O5-methyl-ester + H2O  (intracellular)
   Genes: MetaCyc_GK2N_6577_MONOMER or MetaCyc_GK2N_6751_MONOMER or MetaCyc_GK2N_7607_MONOMER

339. MNXR62028_i, EC 2.3.1.9
   CoA + 2-methylacetoacetyl-CoA(4-) ⇌ acetyl-CoA(4-) + propanoyl-CoA  (intracellular)
   Genes: MetaCyc_GK2N_6169_MONOMER

340. MNXR62625_i, EC 2.3.1.9
   CoA + β-ketovaleryl-CoA ⇌ acetyl-CoA(4-) + propanoyl-CoA  (intracellular)
   Genes: MetaCyc_GK2N_6169_MONOMER

341. MNXR62686_i, EC 3.1.2.-
   2 H(+) + propanoyl-CoA + 3,24-dioxo-cholest-4-en-26-oate ⇌ 3-oxo-24-(isopropanoyl)-cholest-4,24-dien-26-oyl-CoA + H2O  (intracellular)

342. MNXR22361_i, EC 6.4.1.-
   H(+) + 3-oxo-24-(isopropanoyl)-cholest-4,24-dien-26-oyl-CoA + ADP + phosphate ⇌ 3-oxo-24-ethyl-cholest-4,24-dien-26-oyl-CoA + ATP + bicarbonate  (intracellular)

343. MNXR62687_i, EC 1.3.99.-
   3-oxo-24-ethyl-cholest-4,24-dien-26-oyl-CoA + AH2 ⇌ 3-oxo-24-ethyl-cholest-4-en-26-oyl-CoA + an oxidized electron acceptor  (intracellular)

344. MNXR22363_i, EC 6.2.1.-
   2 H(+) + 3-oxo-24-ethyl-cholest-4-en-26-oate + CoA + ATP ⇌ 3-oxo-24-ethyl-cholest-4-en-26-oyl-CoA + diphosphate(3-) + AMP  (intracellular)

345. MNXR63935_i, EC 2.5.1.75
   Dimethylallyl diphosphate + polynucleotide ⇌ diphosphate(3-) + a tRNA containing N6-dimethylallyladenosine  (intracellular)
   Genes: MetaCyc_GK2N_5180_MONOMER

346. MNXR62071_i, EC 2.7.7.19
   ATP + messenger RNA ⇌ diphosphate(3-) + messenger RNA  (intracellular)
   Genes: MetaCyc_GK2N_5428_MONOMER

347. MNXR22359_i, EC 6.2.1.-
   diphosphate(3-) + AMP + 3,24-dioxocholest-4-en-26-oyl-CoA ⇌ CoA + ATP + 3,24-dioxo-cholest-4-en-26-oate  (intracellular)

348. MNXR2041_i, EC 6.2.1.2, 6.2.1.3
   diphosphate(3-) + AMP + octanoyl-CoA(4-) ⇌ CoA + ATP + octanoate  (intracellular)
   Genes: MetaCyc_GK2N_8034_MONOMER

349. MNXR1994_i, EC 6.2.1.3
   caprate + CoA + ATP ⇌ diphosphate(3-) + AMP + decanoyl-CoA  (intracellular)
   Genes: MetaCyc_GK2N_8034_MONOMER

350. MNXR63502_i, EC 2.7.7.75
   H(+) + ATP + molybdopterin(3-) ⇌ diphosphate(3-) + adenylyl-molybdopterin  (intracellular)
   Genes: MetaCyc_GK2N_9010_MONOMER

351. adenylyl-molybdopterin:molybdate molybdate transferase (AMP-forming) (MNXR61222_i), EC 2.10.1.1
   H(+) + molybdic acid + adenylyl-molybdopterin ⇌ 3 H(+) + AMP + H2O + MoO2-molybdopterin cofactor  (intracellular)
   Genes: MetaCyc_GK2N_9010_MONOMER

352. Deoxynucleoside triphosphate:DNA deoxynucleotidyltransferase (MNXR59141_i), EC 2.7.7.31, 2.7.7.49, 2.7.7.7
   2'-deoxyribonucleoside triphosphate + DNA ⇌ diphosphate(3-) + DNA  (intracellular)
   Genes: MetaCyc_GK2N_4606_MONOMER or MetaCyc_GK2N_5705_MONOMER or MetaCyc_GK2N_6474_MONOMER or MetaCyc_GK2N_6680_MONOMER or MetaCyc_GK2N_6976_MONOMER or MetaCyc_GK2N_7025_MONOMER or MetaCyc_GK2N_8959_MONOMER or MetaCyc_GK2N_5651_MONOMER or MetaCyc_GK2N_6138_MONOMER or MetaCyc_GK2N_6293_MONOMER

353. MNXR36914_i, EC 3.2.2.23
   DNA + 2,6-diamino-5-formamido-4-hydroxypyrimidine ⇌ a DNA containing ring-opened 7-methylguanine + H2O  (intracellular)
   Genes: MetaCyc_GK2N_9013_MONOMER

354. MNXR36856_i, EC 3.1.21.3
   ATP + DNA ⇌ ADP + a double stranded DNA with 5'-terminal phosphate + phosphate  (intracellular)
   Genes: MetaCyc_GK2N_8576_MONOMER

355. MNXR61738_i, EC 3.2.2.21
   DNA + an alkylated nucleobase ⇌ an alkylated DNA + H2O  (intracellular)
   Genes: MetaCyc_GK2N_8984_MONOMER

356. MNXR61655_i, EC 3.1.26.4
   H2O + a RNA-DNA hybrid ⇌ DNA + a nucleoside monophosphate  (intracellular)
   Genes: MetaCyc_GK2N_6137_MONOMER or MetaCyc_GK2N_6977_MONOMER

357. MNXR37944_i, EC 3.1.13.1
   a tRNA precursor with a 5' extension and a long 3' trailer ⇌ a tRNA precursor with a 5' extension + a nucleoside monophosphate  (intracellular)
   Genes: MetaCyc_GK2N_8278_MONOMER

358. diphosphate phosphohydrolase (MNXR4373_i), EC 3.6.1.1
   H(+) + 2 phosphate ⇌ diphosphate(3-) + H2O  (intracellular)
   Genes: MetaCyc_GK2N_8497_MONOMER

359. MNXR55347_i, EC 6.2.1.3
   diphosphate(3-) + AMP + α-linolenoyl-CoA ⇌ CoA + ATP + alpha-linolenate  (intracellular)
   Genes: MetaCyc_GK2N_8034_MONOMER or MetaCyc_GK2N_6995_MONOMER

360. MNXR20176_i, EC 6.3.4.15
   a biotinylated [BCCP monomer] + diphosphate(3-) + AMP ⇌ a [biotin-carboxyl-carrier protein monomer] + ATP + biotin  (intracellular)
   Genes: MetaCyc_GK2N_4803_MONOMER

361. MNXR49040_i, EC 2.8.1.6
   H(+) + biotin + 2 5'-deoxyadenosine + 2 L-methionine zwitterion + an unsulfurated sulfur acceptor ⇌ dethiobiotin(1-) + 2 S-adenosyl-L-methionine + S-sulfanyl-[acceptor]  (intracellular)
   Genes: MetaCyc_GK2N_7146_MONOMER or MetaCyc_GK2N_7149_MONOMER or MetaCyc_GK2N_8269_MONOMER

362. MNXR62633_i, EC 2.8.1.7
   H(+) + L-cysteine zwitterion + a sulfur acceptor ⇌ L-alanine zwitterion + S-sulfanyl-[acceptor]  (intracellular)
   Genes: MetaCyc_GK2N_6697_MONOMER

363. MNXR49860_i, EC 2.8.1.-
   H(+) + S-adenosyl-L-homocysteine + 5'-deoxyadenosine + L-methionine zwitterion + an unsulfurated sulfur acceptor + 2-methylthio-N-6-isopentyl adenosine-37 tRNA ⇌ 2 S-adenosyl-L-methionine + N-6-isopentyl adenosine-37 tRNA + S-sulfanyl-[acceptor]  (intracellular)
   Genes: MetaCyc_GK2N_5714_MONOMER

364. MNXR19361_i, EC 2.1.1.77
   H(+) + S-adenosyl-L-homocysteine + a protein L-β-isoaspartate α-methyl ester ⇌ S-adenosyl-L-methionine + a [protein]-L-β-isoaspartate  (intracellular)
   Genes: MetaCyc_GK2N_7827_MONOMER

365. MNXR57399_i, EC 2.1.1.189
   H(+) + 5-methyluracil747 in 23S rRNA + S-adenosyl-L-homocysteine ⇌ uracil747 in 23S rRNA + S-adenosyl-L-methionine  (intracellular)
   Genes: MetaCyc_GK2N_7846_MONOMER

366. MNXR24845_i, EC 2.1.1.33
   S-adenosyl-L-homocysteine + N7-methylguanine46 in tRNA ⇌ guanine46 in tRNA + S-adenosyl-L-methionine  (intracellular)
   Genes: MetaCyc_GK2N_7755_MONOMER

367. MNXR62408_i, EC 2.1.1.185
   H(+) + 2-O-methylguanosine2251 in 23S rRNA + S-adenosyl-L-homocysteine ⇌ guanosine2251 in 23S rRNA + S-adenosyl-L-methionine  (intracellular)
   Genes: MetaCyc_GK2N_8277_MONOMER

368. MNXR57541_i, EC 2.1.1.221
   H(+) + S-adenosyl-L-homocysteine + N1-methylguanine9 in tRNA ⇌ guanine9 in tRNA + S-adenosyl-L-methionine  (intracellular)
   Genes: MetaCyc_GK2N_5889_MONOMER

369. S-Adenosyl-L-methionine:unsaturated-phospholipid methyltransferase (cyclizing) (MNXR19362_i), EC 2.1.1.79
   H(+) + S-adenosyl-L-homocysteine + a phospholipid cyclopropane fatty acid ⇌ a phospholipid olefinic fatty acid + S-adenosyl-L-methionine  (intracellular)
   Genes: MetaCyc_GK2N_7769_MONOMER

370. MNXR64212_i, EC 2.1.1.35
   H(+) + S-adenosyl-L-homocysteine + a tRNA containing 5-methyluridine54 ⇌ S-adenosyl-L-methionine + a tRNA uridine54  (intracellular)
   Genes: MetaCyc_GK2N_4792_MONOMER

371. MNXR36762_i, EC 2.1.1.201
   H(+) + 5-methoxy-2-methyl-3-octaprenylhydroquinone + S-adenosyl-L-homocysteine ⇌ S-adenosyl-L-methionine + 6-methoxy-2-octaprenylhydroquinone  (intracellular)
   Genes: MetaCyc_GK2N_8505_MONOMER

372. MNXR57578_i, EC 4.1.99.19
   2 H(+) + 2-iminoacetate + 5'-deoxyadenosine + L-methionine zwitterion + 4-methylphenol + an oxidized electron acceptor ⇌ S-adenosyl-L-methionine + AH2 + L-tyrosine zwitterion  (intracellular)
   Genes: MetaCyc_GK2N_6859_MONOMER

373. L-sorbose:acceptor 1-oxidoreductase (MNXR61183_i), EC 1.1.99.32
   AH2 + L-xylo-hexos-2-ulose ⇌ L-sorbopyranose + an oxidized electron acceptor  (intracellular)

374. AMP,sulfite:acceptor oxidoreductase (adenosine-5'-phosphosulfate-forming) (MNXR56711_i), EC 1.8.99.2
   2 H(+) + AMP + HSO(3)(-) + an oxidized electron acceptor ⇌ AH2 + adenosine 5'-phosphosulfate  (intracellular)
   Genes: MetaCyc_GK2N_8097_MONOMER or MetaCyc_GK2N_6506_MONOMER

375. MNXR62055_i, EC 1.14.-.-
   H2O + 3-demethylubiquinol-8 + an oxidized electron acceptor ⇌ 5-methoxy-2-methyl-3-octaprenylhydroquinone + AH2 + dioxygen  (intracellular)
   Genes: MetaCyc_GK2N_5716_MONOMER

376. MNXR62255_i
   2 H(+) + ascorbate + an oxidized electron acceptor ⇌ AH2 + Ascorbate radical  (intracellular)

377. MNXR62088_i
   (O(3)S.S.SO(3))(2-) + AH2 + HSO(3)(-) ⇌ trioxidosulfanidosulfate(1-) + 2 HSO(3)(-) + an oxidized electron acceptor  (intracellular)

378. MNXR63686_i, EC 1.1.1.-
   H(+) + 2-dehydro-L-idonate + AH2 ⇌ L-sorbosone 2,6-lactone + H2O + an oxidized electron acceptor  (intracellular)
   Genes: MetaCyc_GK2N_8243_MONOMER

379. MNXR63616_i
   L-xylo-hexos-2-ulose ⇌ L-sorbosone 2,6-lactone  (intracellular)

380. D-Sorbitol:(acceptor) 1-oxidoreductase (MNXR59278_i), EC 1.1.99.21
   AH2 + L-sorbopyranose ⇌ D-glucitol + an oxidized electron acceptor  (intracellular)

381. MNXR63289_i
   H(+) + 2-acetyllactate + an oxidized electron acceptor ⇌ CO(2) + butane-2,3-dione + AH2  (intracellular)

382. MNXR62000_i
   pyruvate + AH2 ⇌ (S)-lactate + an oxidized electron acceptor  (intracellular)

383. Isoquinoline:acceptor 1-oxidoreductase (hydroxylating) (MNXR56450_i), EC 1.3.99.16
   H2O + isoquinoline + an oxidized electron acceptor ⇌ AH2 + isoquinolin-1(2H)-one  (intracellular)
   Genes: MetaCyc_GK2N_7438_MONOMER or MetaCyc_GK2N_7439_MONOMER

384. MNXR63618_i
   H(+) + ascorbate + AH2 ⇌ L-sorbosone 1,4-lactone + an oxidized electron acceptor  (intracellular)
   Genes: MetaCyc_GK2N_8243_MONOMER

385. MNXR63617_i
   L-xylo-hexos-2-ulose ⇌ L-sorbosone 1,4-lactone  (intracellular)

386. (R)-2-hydroxy-acid:acceptor 2-oxidoreductase (MNXR56597_i), EC 1.1.99.6
   pyruvate + AH2 ⇌ (R)-lactate + an oxidized electron acceptor  (intracellular)
   Genes: MetaCyc_GK2N_5161_MONOMER